ethanol degradation I in an organism or community that the file does not name
Subsystem of GCA_003269275.1 (dienerlab/2026_strain_course), a genome-scale metabolic model of an organism or community that the file does not name. It holds 18 reactions and 2 genes.

- NAD + Ethanol <-> H+ + NADH + Acetaldehyde in the cytosol. Ethanol:NAD+ oxidoreductase (EC 1.1.1.1), encoded by QLTS01000008_1_85.
- NAD + Glycerol <-> H+ + NADH + D-Glyceraldehyde in the cytosol. Glycerol:NAD+ oxidoreductase (EC 1.1.1.-, 1.1.1.1, 1.1.1.21), encoded by QLTS01000001_1_174 or QLTS01000008_1_85.
- NAD + Retinol <-> H+ + NADH + Retinal in the cytosol. Retinol:NAD+ oxidoreductase (EC 1.1.1.1), encoded by QLTS01000008_1_85.
- NADH + Mevaldate -> NAD + Mevalonic acid in the cytosol. (R)-Mevalonate:NAD+ oxidoreductase (EC 1.1.1.1), encoded by QLTS01000008_1_85.
- H+ + NADH + Propanal <-> NAD + Optal in the cytosol. Propane-1,3-diol:NAD+ 1-oxidoreductase (EC 1.1.1.1), encoded by QLTS01000008_1_85.
- NAD + 2-phenylethanol <-> H+ + NADH + alpha-Tolualdehyde in the cytosol. Phenylethylalcohol:NAD+ oxidoreductase (EC 1.1.1.1), encoded by QLTS01000008_1_85.
- NAD + Tyrosol <-> H+ + NADH + 4-Hydroxyphenylacetaldehyde in the cytosol. 4-Hydroxyphenylethanol:NAD+ oxidoreductase (EC 1.1.1.1), encoded by QLTS01000008_1_85.
- NAD + 5beta-Cholestane-3alpha,7alpha,26-triol <-> H+ + NADH + 3alpha,7alpha-Dihydroxy-5beta-cholestan-26-al in the cytosol. rxn03282 (EC 1.1.1.1), encoded by QLTS01000008_1_85.
- NAD + 3,4-Dihydroxyphenylethyleneglycol <-> H+ + NADH + 3,4-Dihydroxymandelaldehyde in the cytosol. 3,4-Dihydroxyphenylethyleneglycol:NAD+ oxidoreductase (EC 1.1.1.1), encoded by QLTS01000008_1_85.
- NAD + Isoamyl alcohol <-> H+ + NADH + 3-Methylbutanal in the cytosol. 3-Methylbutanol:NAD(P) oxidoreductase (EC 1.1.1.1), encoded by QLTS01000008_1_85.
- NAD + 1-Naphthalenemethanol <-> H+ + NADH + 1-Naphthaldehyde in the cytosol. 1-hydroxymethylnaphthalene:NAD+ oxidoreductase (EC 1.1.1.1), encoded by QLTS01000008_1_85.
- NAD + (2-Naphthyl)methanol <-> H+ + NADH + 2-Naphthaldehyde in the cytosol. (2-naphthyl)methanol:NAD+ oxidoreductase (EC 1.1.1.1), encoded by QLTS01000008_1_85.
- H+ + NADH + Chloral hydrate -> H2O + NAD + Trichloroethanol in the cytosol. Trichloroethanol:NAD+ oxidoreductase (EC 1.1.1.1), encoded by QLTS01000008_1_85.
- H+ + NADH + Aldophosphamide <-> NAD + Alcophosphamide in the cytosol. alcophosphamide:NAD+ oxidoreductase (EC 1.1.1.1), encoded by QLTS01000008_1_85.
- NAD + 2-Phenyl-1,3-propanediol monocarbamate <-> H+ + NADH + 3-Carbamoyl-2-phenylpropionaldehyde in the cytosol. 2-phenyl-1,3-propanediol monocarbamate:NAD+ oxidoreductase (EC 1.1.1.1), encoded by QLTS01000008_1_85.
- NAD + 4-Hydroxy-5-phenyltetrahydro-1,3-oxazin-2-one <-> H+ + NADH + 5-Phenyl-1,3-oxazinane-2,4-dione in the cytosol. 4-hydroxy-5-phenyltetrahydro-1,3-oxazin-2-one:NAD+ oxidoreductase (EC 1.1.1.1), encoded by QLTS01000008_1_85.
- NAD + trans-3-Chloro-2-propene-1-ol <-> H+ + NADH + 3-Chloroallyl aldehyde in the cytosol. trans-3-Chloro-2-propene-1-ol:NAD+ oxidoreductase (EC 1.1.1.1), encoded by QLTS01000008_1_85.
- NAD + cis-3-Chloro-2-propene-1-ol <-> H+ + NADH + cis-3-Chloroallyl aldehyde in the cytosol. cis-3-Chloro-2-propene-1-ol:NAD+ oxidoreductase (EC 1.1.1.1), encoded by QLTS01000008_1_85.

Genes: QLTS01000008_1_85, QLTS01000001_1_174